Pyrimidine synthesis in Staphylococcus aureus 04 02981
Subsystem of AGORA2 Staphylococcus aureus 04 02981, a genome-scale metabolic model of Staphylococcus aureus 04 02981, version 2.01. It holds 23 reactions and 14 genes.

1. Carbamoyl-Phosphate Synthase (Glutamine-Hydrolysing) (CBPS), EC 6.3.5.5
   2 ATP + L-glutamine + H2O + Bicarbonate -> 2 ADP + Carbamoyl phosphate + L-glutamate + 2 H+ + phosphate  (cytosol)
   Genes: 703339.3.1176_4.peg or 703339.3.1177_1.peg
   Rhea 18636; KEGG R00575; MetaNetX MNXR96485

2. aspartate carbamoyltransferase (ASPCT), EC 2.1.3.2
   L-aspartate + Carbamoyl phosphate -> N-Carbamoyl-L-aspartate + H+ + phosphate  (cytosol)
   Genes: 703339.3.1174_5.peg
   Rhea 20016; KEGG R01397; MetaNetX MNXR96080

3. Dihydroorotase (DHORTS), EC 3.5.2.3
   (S)-dihydroorotate + H2O <-> N-Carbamoyl-L-aspartate + H+  (cytosol)
   Genes: 703339.3.1175_6.peg
   Rhea 24299; KEGG R01993; MetaNetX MNXR97428

4. CTP Synthase (Glutamine) (CTPS2), EC 6.3.4.2
   ATP + L-glutamine + H2O + UTP -> ADP + CTP + L-glutamate + 2 H+ + phosphate  (cytosol)
   Genes: 703339.3.2107_19.peg
   Rhea 26429; KEGG R00573; MetaNetX MNXR96945

5. dihydoorotic acid dehydrogenase (quinone8) (DHORD2), EC 1.3.5.2
   (S)-dihydroorotate + Ubiquinone-8 -> Orotate + Ubiquinol-8  (cytosol)
   Genes: 703339.3.2589_12.peg
   MetaNetX MNXR68704

6. Orotidine-5-phosphate pyrophosphate phosphoribosyltransferase (OROTPT), EC 2.4.2.10
   Orotate + 5-Phospho-alpha-D-ribose 1-diphosphate -> Orotidine 5-phosphate + Diphosphate  (cytosol)
   Genes: 703339.3.1179_13.peg
   MetaNetX MNXR69599

7. Orotidine-5-Phosphate Decarboxylase (OMPDC), EC 4.1.1.23
   H+ + Orotidine 5-phosphate -> CO2 + UMP  (cytosol)
   Genes: 703339.3.1178_14.peg
   Rhea 11599; KEGG R00965; MetaNetX MNXR102190

8. dihydroorotic acid (menaquinone-8) (DHORD5), EC 1.3.5.2
   (S)-dihydroorotate + Menaquinone 8 -> Menaquinol 8 + Orotate  (cytosol)
   Genes: 703339.3.2589_12.peg
   MetaNetX MNXR26702

9. Uridine Kinase (ATP:Uridine) (URIK1), EC 2.7.1.213, 2.7.1.48
   ATP + Uridine -> ADP + H+ + UMP  (cytosol)
   Genes: SA2981_RS08290
   KEGG R00964; MetaNetX MNXR105162

10. cytidine kinase (dCTP:Cytidine) (URIK10), EC 2.7.1.48
   Cytidine + dCTP -> CMP + dCDP + H+  (cytosol)
   Genes: SA2981_RS08290
   MetaNetX MNXR73903

11. cytidine kinase (dUTP:Cytidine) (URIK11), EC 2.7.1.48
   Cytidine + dUTP -> CMP + dUDP + H+  (cytosol)
   Genes: SA2981_RS08290
   MetaNetX MNXR73904

12. cytidine kinase (dATP:Cytidine) (URIK12), EC 2.7.1.48
   Cytidine + dATP -> CMP + dADP + H+  (cytosol)
   Genes: SA2981_RS08290
   MetaNetX MNXR59265

13. cytidine kinase (dGTP:Cytidine) (URIK13), EC 2.7.1.48
   Cytidine + dGTP -> CMP + dGDP + H+  (cytosol)
   Genes: SA2981_RS08290
   MetaNetX MNXR73843

14. cytidine kinase (dTTP:Cytidine) (URIK14), EC 2.7.1.48
   Cytidine + dTTP -> CMP + dTDP + H+  (cytosol)
   Genes: SA2981_RS08290
   MetaNetX MNXR73844

15. uridine kinase (GTP:Uridine) (URIK2), EC 2.7.1.48
   GTP + Uridine -> GDP + H+ + UMP  (cytosol)
   Genes: SA2981_RS08290
   KEGG R00968; MetaNetX MNXR105163

16. uridine kinase (ITP:Uridine) (URIK3), EC 2.7.1.48
   ITP(3-) + Uridine -> H+ + IDP(3-) + UMP  (cytosol)
   Genes: SA2981_RS08290
   KEGG R00970; MetaNetX MNXR105164

17. uridine kinase (UTP:Uridine) (URIK4), EC 2.7.1.48
   Uridine + UTP -> H+ + UDP + UMP  (cytosol)
   Genes: SA2981_RS08290
   MetaNetX MNXR73712

18. uridine kinase (dCTP:Uridine) (URIK5), EC 2.7.1.48
   dCTP + Uridine -> dCDP + H+ + UMP  (cytosol)
   Genes: SA2981_RS08290
   MetaNetX MNXR73895

19. uridine kinase (dUTP:Uridine) (URIK6), EC 2.7.1.48
   dUTP + Uridine -> dUDP + H+ + UMP  (cytosol)
   Genes: SA2981_RS08290
   MetaNetX MNXR73896

20. uridine kinase (dATP:Uridine) (URIK7), EC 2.7.1.48
   dATP + Uridine -> dADP + H+ + UMP  (cytosol)
   Genes: SA2981_RS08290
   MetaNetX MNXR59266

21. uridine kinase (dGTP:Uridine) (URIK8), EC 2.7.1.48
   dGTP + Uridine -> dGDP + H+ + UMP  (cytosol)
   Genes: SA2981_RS08290
   MetaNetX MNXR73814

22. uridine kinase (dTTP:Uridine) (URIK9), EC 2.7.1.48
   dTTP + Uridine -> dTDP + H+ + UMP  (cytosol)
   Genes: SA2981_RS08290
   MetaNetX MNXR73845

23. yUMP synthetase (YUMPS), EC 4.2.1.70
   alpha-D-Ribose 5-phosphate + uracil <-> H2O + Pseudouridine 5-phosphate  (cytosol)
   Genes: (SA2981_RS06480 and SA2981_RS11650) or unknown genes and SA2981_RS06085 and unknown gene and SA2981_RS09045 and SA2981_RS07685)
   MetaNetX MNXR70083

Genes: 703339.3.1174_5.peg, 703339.3.1176_4.peg, 703339.3.1177_1.peg, 703339.3.2107_19.peg, 703339.3.2589_12.peg, 703339.3.1175_6.peg, 703339.3.1178_14.peg, 703339.3.1179_13.peg, SA2981_RS08290, SA2981_RS06480, SA2981_RS11650, SA2981_RS06085, SA2981_RS09045, SA2981_RS07685